EMBL GEMs Virgibacillus massiliensis Vm 5: Oxidative Phosphorylation
Organism: Virgibacillus massiliensis Vm 5
17 reactions and 18 genes.
The model file names no subsystems; reactions are grouped by the subsystem or pathway that their identifiers have in BiGG, VMH, KEGG or MetaCyc, so a group may be only a fragment of its pathway.

- Glycerol 3-phosphate + Ubiquinone-8 => Dihydroxyacetone phosphate + Ubiquinol-8 in the cytosol. Glycerol-3-phosphate dehydrogenase (ubiquinone-8), encoded by WP_021289061.1.
- Ubiquinone-8 [cytosol] + D-Glucose [periplasm] + H2O [periplasm] => Ubiquinol-8 [cytosol] + D-Gluconate [periplasm] + H+ [periplasm]. Glucose dehydrogenase (ubiquinone-8 as acceptor) (periplasm), encoded by WP_021288628.1.
- L-Lactate + Ubiquinone-8 => Pyruvate + Ubiquinol-8 in the cytosol. L-Lactate dehydrogenase (ubiquinone) (EC 1.1.2.3), encoded by WP_021288810.1 and WP_021288812.1 and WP_038245825.1.
- H2O + Pyruvate + Ubiquinone-8 => Acetate + CO2 + Ubiquinol-8 in the cytosol. Pyruvate oxidase, encoded by WP_038242625.1.
- H+ + Nicotinamide adenine dinucleotide phosphate - reduced + Ubiquinone-8 => Nicotinamide adenine dinucleotide phosphate + Ubiquinol-8 in the cytosol. NADPH Quinone Reductase (Ubiquinone-8), encoded by WP_038245699.1.
- Nicotinamide adenine dinucleotide + Nicotinamide adenine dinucleotide phosphate - reduced => Nicotinamide adenine dinucleotide - reduced + Nicotinamide adenine dinucleotide phosphate in the cytosol. NAD transhydrogenase (EC 1.6.1.3), encoded by WP_038243226.1.
- H+ + Nicotinamide adenine dinucleotide phosphate - reduced + Ubiquinone => Nicotinamide adenine dinucleotide phosphate + Ubiquinol in the cytosol. QRr, encoded by WP_038243162.1.
- H+ + Nicotinamide adenine dinucleotide phosphate - reduced + Oxidized thioredoxin => Nicotinamide adenine dinucleotide phosphate + Reduced thioredoxin in the cytosol. Thioredoxin reductase (NADPH) (EC 1.8.1.9), encoded by WP_021288616.1 or WP_021288883.1 or WP_021288914.1 or WP_021289059.1 or WP_021290294.1 or WP_021290822.1 or WP_038243904.1.
- Glycerol 3-phosphate + Menaquinone 8 => Dihydroxyacetone phosphate + Menaquinol 8 in the cytosol. Glycerol-3-phosphate dehydrogenase (menaquinone-8), encoded by WP_021289061.1.
- 2 H+ [cytosol] + Menaquinol 8 [cytosol] + Nitrate [cytosol] => H2O [cytosol] + Menaquinone 8 [cytosol] + Nitrite [cytosol] + 2 H+ [extracellular space]. Nitrate reductase (Menaquinol-8), no gene assigned.
- L-Lactate + Menaquinone 8 => Menaquinol 8 + Pyruvate in the cytosol. L-Lactate dehydrogenase (menaquinone) (EC 1.1.2.3), encoded by WP_021288810.1 and WP_021288812.1 and WP_038245825.1.
- 2 H+ [cytosol] + Menaquinol 8 [cytosol] + Nitrate [cytosol] => H2O [cytosol] + Menaquinone 8 [cytosol] + Nitrite [cytosol] + 2 H+ [periplasm]. Nitrate reductase (Menaquinol-8) (periplasm), no gene assigned.
- H+ + Menaquinone 8 + Nicotinamide adenine dinucleotide - reduced => Menaquinol 8 + Nicotinamide adenine dinucleotide in the cytosol. NADH dehydrogenase (menaquinone-8 & 0 protons), encoded by WP_031335223.1.
- H+ + Menaquinone 8 + Nicotinamide adenine dinucleotide phosphate - reduced => Menaquinol 8 + Nicotinamide adenine dinucleotide phosphate in the cytosol. NADPH Quinone Reductase (Menaquinone-8), encoded by WP_031335223.1.
- 5 H+ + 3 Nicotinamide adenine dinucleotide - reduced + Nitrite => 2 H2O + 3 Nicotinamide adenine dinucleotide + Ammonium in the cytosol. Nitrite Reductase (NADH) (EC 1.7.1.4), encoded by WP_021291474.1.
- 2-Demethylmenaquinone 8 + Glycerol 3-phosphate => 2-Demethylmenaquinol 8 + Dihydroxyacetone phosphate in the cytosol. Glycerol-3-phosphate dehydrogenase (demethylmenaquinone-8) (EC 1.1.99.5), encoded by WP_021289061.1.
- 2-Demethylmenaquinol 8 [cytosol] + H+ [extracellular space] + Trimethylamine N-oxide [extracellular space] => 2-Demethylmenaquinone 8 [cytosol] + H2O [extracellular space] + Trimethylamine [extracellular space]. Trimethylamine N-oxide reductase (demethylmenaquinol 8), no gene assigned.

Genes: WP_021289061.1, WP_021288628.1, WP_021288810.1, WP_021288812.1, WP_038245825.1, WP_031335223.1, WP_038245699.1, WP_038243226.1, WP_021291474.1, WP_038242625.1, WP_038243162.1, WP_021288616.1, WP_021288883.1, WP_021288914.1, WP_021289059.1, WP_021290294.1, WP_021290822.1, WP_038243904.1